Transport, ABC system in an organism or community that the file does not name
Subsystem of SRR9275346.asm1 (Gibbons-Lab/2021_microbiome_course_data), a genome-scale metabolic model of an organism or community that the file does not name. It holds 4 reactions and 11 genes.
The model file names no subsystems; reactions are grouped by the subsystem or pathway that their identifiers have in BiGG, VMH, KEGG or MetaCyc, so a group may be only a fragment of its pathway.

1. GABA transport via ABC system  periplasm (4ABUTabcpp)
   4-Aminobutanoate [periplasm] + ATP [cytosol] + H2O [cytosol] -> 4-Aminobutanoate [cytosol] + ADP [cytosol] + H+ [cytosol] + Phosphate [cytosol]
   Genes: k141_661_44

2. Carnosine transport via ABC system  periplasm (CARNabcpp)
   ATP [cytosol] + L-Carnosine [periplasm] + H2O [cytosol] -> ADP [cytosol] + L-Carnosine [cytosol] + H+ [cytosol] + Phosphate [cytosol]
   Genes: (k141_512_186 and k141_711_312 and k141_711_349) or (k141_512_186 and k141_512_190 and k141_711_312 and k141_711_349)

3. Phenylacetaldehyde transport via ABC system  periplasm (PACALtabcpp)
   ATP [cytosol] + H2O [cytosol] + Phenylacetaldehyde [periplasm] -> ADP [cytosol] + H+ [cytosol] + Phenylacetaldehyde [cytosol] + Phosphate [cytosol]
   Genes: k141_340_9

4. Urea transport via ABC system (periplasm) (UREAabcpp)
   ATP [cytosol] + H2O [cytosol] + Urea [periplasm] -> ADP [cytosol] + H+ [cytosol] + Phosphate [cytosol] + Urea [cytosol]
   Genes: (k141_512_225 and k141_512_226 and k141_512_228 and k141_512_229) or (k141_512_225 and k141_512_226 and k141_512_228 and k141_848_89)

Genes: k141_661_44, k141_512_186, k141_711_312, k141_711_349, k141_512_190, k141_340_9, k141_512_225, k141_512_226, k141_512_228, k141_512_229, k141_848_89